1262792.0 (lanl/friendlyNets): Arginine and proline metabolism
Organism: Clostridium sp. CAG:299
21 reactions and 21 genes.
The model file names no subsystems; reactions are grouped by the subsystem or pathway that their identifiers have in BiGG, VMH, KEGG or MetaCyc, so a group may be only a fragment of its pathway.

reaction | equation | compartment | EC | gene rule | PMID
N2-Acetyl-L-ornithine:2-oxoglutarate aminotransferase | 2-Oxoglutarate + N-Acetylornithine <=> 2-Acetamido-5-oxopentanoate + L-Glutamate | cytosol | 2.6.1.11 | CDD45036.1 | -
ATP:L-glutamate 5-phosphotransferase | L-Glutamate + ATP => L-Glutamyl 5-phosphate + ADP | cytosol | 2.7.2.11 | CDD41222.1 | -
L-glutamate-5-semialdehyde:NADP+ 5-oxidoreductase (phosphorylating) | NADPH + H+ + L-Glutamyl 5-phosphate => L-Glutamate5-semialdehyde + NADP + Phosphate | cytosol | 1.2.1.41 | CDD41217.1 | -
L-glutamate 5-semialdehyde dehydratase (spontaneous) | L-Glutamate5-semialdehyde => H2O + H+ + 1-Pyrroline-5-carboxylate | cytosol | - | - | -
L-Proline:NADP+ 5-oxidoreductase | NADP + L-Proline <=> 1-Pyrroline-5-carboxylate + NADPH + 2 H+ | cytosol | 1.5.1.2 | CDD38691.1 | -
L-Proline:NAD+ 5-oxidoreductase | NAD + L-Proline <=> NADH + 2 H+ + 1-Pyrroline-5-carboxylate | cytosol | 1.5.1.2 | CDD38691.1 | -
Acetyl-CoA:L-glutamate N-acetyltransferase | Acetyl-CoA + L-Glutamate => N-Acetyl-L-glutamate + CoA + H+ | cytosol | 2.3.1.1 | CDD45038.1 or CDD43633.1 or CDD42035.1 or CDD43655.1 | -
N2-Acetyl-L-ornithine:L-glutamate N-acetyltransferase | N-Acetylornithine + L-Glutamate <=> Ornithine + N-Acetyl-L-glutamate | cytosol | 2.3.1.35 | CDD45038.1 | -
L-ornithine carboxy-lyase (putrescine-forming) | Ornithine + H+ => Putrescine + CO2 | cytosol | 4.1.1.17 | CDD45263.1 | -
carboxyspermidine:NADP+ oxidoreductase | NADPH + H+ + Putrescine + L-Aspartate4-semialdehyde <=> H2O + NADP + (2S)-2-amino-5-[(3-aminopropyl)amino]pentanoate | cytosol | 1.5.1.-, 1.5.1.43 | CDD42077.1 | -
carboxyspermidine carboxy-lyase (spermidine-forming) | (2S)-2-amino-5-[(3-aminopropyl)amino]pentanoate + H+ => CO2 + Spermidine | cytosol | 4.1.1.-, 4.1.1.96 | CDD42075.1 | -
L-ornithine ammonia-lyase (cyclizing; L-proline-forming) | Ornithine => NH3 + L-Proline | cytosol | 4.3.1.12 | CDD38093.1 | -
N2-Acetyl-L-ornithine amidohydrolase | H2O + N-Acetylornithine <=> Acetate + Ornithine | cytosol | 3.5.1.14, 3.5.1.16 | CDD42447.1 | -
N-acetyl-L-citrulline amidohydrolase | N-Acetyl-L-citrulline + H2O <=> Acetate + Citrulline | cytosol | 3.5.1.16 | CDD42447.1 | -
Carbamoyl-phosphate:L-ornithine carbamoyltransferase | Ornithine + Carbamoylphosphate => Phosphate + H+ + Citrulline | cytosol | 2.1.3.3 | CDD45034.1 | -
ATP:N-acetyl-L-glutamate 5-phosphotransferase | ATP + N-Acetyl-L-glutamate <=> n-acetylglutamyl-phosphate + ADP | cytosol | 2.7.2.8 | CDD45037.1 | -
N-acetyl-L-glutamate-5-semialdehyde:NADP+ 5-oxidoreductase (phosphrylating) | NADPH + H+ + n-acetylglutamyl-phosphate => NADP + Phosphate + 2-Acetamido-5-oxopentanoate | cytosol | 1.2.1.38 | CDD45039.1 | -
4-Guanidinobutanamide amidohydrolase | 4-Guanidinobutanamide + H2O => 4-Guanidinobutanoate + NH3 | cytosol | 3.5.1.4 | CDD40048.1 | -
L-arginine carboxy-lyase (agmatine-forming) | L-Arginine + H+ => Agmatine + CO2 | cytosol | 4.1.1.19 | CDD42111.1 or CDD45263.1 | -
Agmatine amidinohydrolase | H2O + Agmatine => Urea + Putrescine | cytosol | 3.5.3.11 | CDD42079.1 | -
Urea-1-carboxylate amidohydrolase | Allophanate + H2O + 3 H+ => 2 CO2 + 2 NH3 | cytosol | 3.5.1.54 | CDD45089.1 and CDD45091.1 | -

Genes: CDD41222.1, CDD45038.1, CDD43633.1, CDD42035.1, CDD43655.1, CDD45263.1, CDD38093.1, CDD45036.1, CDD40048.1, CDD42111.1, CDD45037.1, CDD38691.1, CDD42447.1, CDD42079.1, CDD41217.1, CDD45039.1, CDD45089.1, CDD45091.1, CDD45034.1, CDD42075.1, CDD42077.1